Path2Models BMID000000142747: Chloroalkane and chloroalkene degradation
Organism: Leptospira interrogans serogroup Icterohaemorrhagiae serovar Lai (strain IPAV)
5 reactions and 3 genes.
The model assigns no subsystems; reactions are grouped by the KEGG pathway of their KEGG reaction, so a group may be only a fragment of its pathway. Arrows are two-way because the pipeline did not curate directions.

1. Chloroacetic acid halidohydrolase (MNXR9912_i), EC 3.8.1.10, 3.8.1.2, 3.8.1.3, 3.8.1.9
   H(+) + glycolate + Cl(-) ⇌ chloroacetate + H2O  (intracellular)
   Genes: LIF_A1185
   KEGG R05287

2. trans-3-Chloro-2-propene-1-ol:NAD+ oxidoreductase (MNXR15972_i), EC 1.1.1.1
   H(+) + NADH(2-) + trans-3-Chloroallyl aldehyde ⇌ 3-chloroprop-2-en-1-ol + NAD(+)  (intracellular)
   Genes: LIF_A2688
   KEGG R05233

3. cis-3-chloro-2-propene-1-ol:NAD+ oxidoreductase (MNXR15973_i), EC 1.1.1.1
   H(+) + NADH(2-) + cis-3-Chloroallyl aldehyde ⇌ cis-3-chloroprop-2-en-1-ol + NAD(+)  (intracellular)
   Genes: LIF_A2688
   KEGG R05234

4. toluene dioxygenase (MNXR61047_i), EC 1.14.12.11
   4 H(+) + 3 Cl(-) + glyoxylate + NAD(+) ⇌ H(+) + NADH(2-) + trichloroethene + H2O + dioxygen  (intracellular)
   Genes: LIF_A2866
   KEGG R09151

5. toluene dioxygenase (MNXR61048_i), EC 1.14.12.11
   5 H(+) + 2 formate + 3 Cl(-) + NAD(+) ⇌ H(+) + NADH(2-) + trichloroethene + 2 H2O + dioxygen  (intracellular)
   Genes: LIF_A2866
   KEGG R09152

Genes: LIF_A1185, LIF_A2688, LIF_A2866